Peptidoglycan biosynthesis in Helicobacter pylori P12
Subsystem of 570508.6 (emmamglass/Bacterial_Pathogens_GENRE_Database), a genome-scale metabolic model of Helicobacter pylori P12. It holds 7 reactions and 11 genes.
The model file names no subsystems; reactions are grouped by the subsystem or pathway that their identifiers have in BiGG, VMH, KEGG or MetaCyc, so a group may be only a fragment of its pathway.
Gene identifiers with a prefix, such as hmo:HM1_1592, appear to be sequence matches in KEGG and can belong to other species.

reaction | equation | compartment | EC | gene rule | PMID
Udp-N-Acetylmuramoyl-L-Alanyl-D-Glutamyl-L-Lysine:Alanyl-D-Alanine Ligase (Adp-Forming) | UDP-N-acetylmuramoyl-L-alanyl-D-glutamyl-L-lysine + ATP + Ala-Ala <=> UDP-N-acetylmuramoyl-L-alanyl-D-glutamyl-L-lysyl-D-alanyl-D-alanine + ADP + Phosphate + H+ | cytosol | 6.3.2.10 | hmo:HM1_1592 or hpp:HPP12_0749 or upv:EJN92_15375 | -
[Poly-N-Acetyl-D-Glucosaminyl-(1->4)-(N-Acetyl-D-Muramoylpentapeptide)]-Diphosphoundecaprenol:[N-Acetyl-D-Glucosaminyl-(1->4)-N-Acetyl-D-Muramoylpentapeptide]-Diphosphoundecaprenol Polysaccharidetransferase | Bactoprenyl diphosphate => Undecaprenyl-diphospho-N-acetylmuramoyl--N-acetylglucosamine-L-ala-D-glu-meso-2-6-diaminopimeloyl-D-ala-D-ala | cytosol | 2.4.1.129 | pft:JBW_02086 or nmv:NITMOv2_4097 or ckl:CKL_3568 | -
Udp-N-Acetyl-D-Glucosamine:Undecaprenyl-Diphospho-N-Acetylmuramoyl-L-Alanyl-Gamma-D-Glutamyl-Meso-2,6-Diaminopimeloyl-D-Alanyl-D-Alanine 4-Beta-N-Acetylglucosaminlytransferase | Undecaprenyl-diphospho-N-acetylmuramoyl-L-alanyl-D-glutamyl-meso-2-6-diaminopimeloyl-D-alanyl-D-alanine + UDP-N-acetylglucosamine <=> Undecaprenyl-diphospho-N-acetylmuramoyl--N-acetylglucosamine-L-ala-D-glu-meso-2-6-diaminopimeloyl-D-ala-D-ala + UDP | cytosol | 2.4.1.227 | hpp:HPP12_1121 or lxy:O159_16300 | -
Undecaprenyl-diphosphate phosphohydrolase | Bactoprenyl diphosphate + H2O => Undecaprenylphosphate + Phosphate + 2 H+ | cytosol | 3.6.1.27 | hcm:HCD_02085 or hpp:HPP12_0851 | -
Udpmurac(Oyl-L-Ala-D-Gamma-Glu-L-Lys-D-Ala-D-Ala):Undecaprenyl-Phosphate Phospho-N-Acetylmuramoyl-Pentapeptide-Transferase | UDPMurAc(oyl-L-Ala-D-gamma-Glu-L-Lys-D-Ala-D-Ala) + Undecaprenylphosphate <=> MurAc(oyl-L-Ala-D-gamma-Glu-L-Lys-D-Ala-D-Ala)-diphospho- undecaprenol + UMP | cytosol | 2.7.8.13 | heb:U063_0801 | -
Udp-N-Acetylmuramoyl-L-Alanyl-Gamma-D-Glutamyl-Meso-2,6-Diaminopimeloyl-D-Alanyl-D-Alanine:Undecaprenyl-Phosphate Phospho-N-Acetylmuramoyl-Pentapeptide-Transferase | Undecaprenylphosphate + UDP-N-acetylmuramoyl-L-alanyl-D-glutamyl-6-carboxy-L-lysyl-D-alanyl- D-alanine <=> UMP + Undecaprenyl-diphospho-N-acetylmuramoyl-L-alanyl-D-glutamyl-meso-2-6-diaminopimeloyl-D-alanyl-D-alanine | cytosol | 2.7.8.13 | heb:U063_0801 | -
Udp-N-Acetyl-D-Glucosamine:N-Acetyl-Alpha-D-Muramyl(Oyl-L-Ala-Gamma-D-Glu-L-Lys-D-Ala-D-Ala)-Diphosphoundecaprenol 4-Beta-N-Acetylglucosaminlytransferase | MurAc(oyl-L-Ala-D-gamma-Glu-L-Lys-D-Ala-D-Ala)-diphospho- undecaprenol + UDP-N-acetylglucosamine <=> Undecaprenyl-diphospho-N-acetylmuramoyl-(N-acetylglucosamine)-L-alanyl-gamma-D-glutamyl-L-lysyl-D-alanyl-D-alanine + UDP | cytosol | 2.4.1.227 | hpp:HPP12_1121 or lxy:O159_16300 | -